beta-Alanine metabolism in Anaerocolumna jejuensis
Subsystem of 259063.0 (lanl/friendlyNets), a genome-scale metabolic model of Anaerocolumna jejuensis. It holds 3 reactions and 4 genes.
The model file names no subsystems; reactions are grouped by the subsystem or pathway that their identifiers have in BiGG, VMH, KEGG or MetaCyc, so a group may be only a fragment of its pathway.

reaction | equation | compartment | EC | gene rule | PMID
rxn00346_c0: L-aspartate 1-carboxy-lyase (beta-alanine-forming) | L-Aspartate + H+ => CO2 + beta-Alanine | cytosol | 4.1.1.11, 4.1.1.15 | SHK83066.1 | -
rxn00653_c0: 3-aminopropanal:NAD+ oxidoreductase | NADH + 2 H+ + beta-Alanine <=> 3-Aminopropanal + H2O + NAD | cytosol | 1.2.1.-, 1.2.1.19, 1.2.1.3 | SHJ79995.1 or SHK47570.1 | -
rxn01791_c0: (R)-Pantoate:beta-alanine ligase (AMP-forming) | Pantoate + ATP + beta-Alanine => PPi + AMP + 2 H+ + PAN | cytosol | 6.3.2.1 | SHK83101.1 | -

Genes: SHK83066.1, SHJ79995.1, SHK47570.1, SHK83101.1